1122979.3 (emmamglass/bacterialvaginosis_interactions), a genome-scale metabolic model of Prevotella amnii DSM 23384 = JCM 14753: subsystems with one or two reactions
The model file names no subsystems; reactions are grouped by the subsystem or pathway that their identifiers have in BiGG, VMH, KEGG or MetaCyc, so a group may be only a fragment of its pathway.
Gene identifiers with a prefix, such as pdn:HMPREF9137_0319, appear to be sequence matches in KEGG and can belong to other species.

1. Acetate Kinase (Ec:2.7.2.1), EC 2.7.2.15
   Acetate + ATP ⇌ Acetylphosphate + ADP  (cytosol)
   Genes: pdn:HMPREF9137_0319
2. Acetyl-Coa:Phosphate Acetyltransferase, EC 2.3.1.8
   Phosphate + Acetyl-CoA ⇌ CoA + Acetylphosphate  (cytosol)
   Genes: pje:CRM71_07170
Subsystem: Taurine and hypotaurine metabolism

1. N-cyclohexylformamide hydro-lyase, EC 4.2.1.103
   N-Cyclohexylformamide + H+ ⇌ Cyclohexyl isocyanide + H2O  (cytosol)
   Genes: gbe:GbCGDNIH1_1854
2. epsilon-Caprolactone lactonohydrolase, EC 3.1.1.-, 3.1.1.17
   2-Oxepanone + H2O → 6-Hydroxyhexanoate + H+  (cytosol)
   Genes: add:HUW48_06260
Subsystem: Caprolactam degradation

1. Glutathione: 15-HPETE oxidoreductase, EC 1.11.1.9
   2 GSH + 15(S)-HPETE → Oxidized glutathione + 15(S)-HETE + H2O  (cytosol)
   Genes: pfus:ADJ77_09730 or pmz:HMPREF0659_A5940 or bip:Bint_2333
2. Glutathione: 5-HPETE oxidoreductase, EC 1.11.1.9
   5(S)-HPETE + 2 GSH → 5-HETE + H2O + Oxidized glutathione  (cytosol)
   Genes: pfus:ADJ77_09730 or pmz:HMPREF0659_A5940 or bip:Bint_2333
Subsystem: Arachidonic acid metabolism

1. Itaconate--CoA ligase (ADP-forming), EC 6.2.1.5
   Itaconate + ATP + CoA ⇌ Itaconyl-CoA + ADP + Phosphate  (cytosol)
   Genes: pdn:HMPREF9137_1091 or pdn:HMPREF9137_1090
Subsystem: C5-Branched dibasic acid metabolism

1. Atp:Butanoate 1-Phosphotransferase, EC 2.7.2.7
   Butyrate + ATP ⇌ Butanoylphosphate + ADP  (cytosol)
   Genes: pmz:HMPREF0659_A5762
2. Butanoyl-Coa:Phosphate Butanoyltransferase, EC 2.3.1.19
   Phosphate + Butyryl-CoA ⇌ Butanoylphosphate + CoA  (cytosol)
   Genes: pmz:HMPREF0659_A5763
Subsystem: Butanoate metabolism

1. O3-Acetyl-L-serine acetate-lyase (adding hydrogen sulfide), EC 2.5.1.47
   Selenide + O-Acetyl-L-serine ⇌ Selenocysteine + Acetate  (cytosol)
   Genes: pfla:Pflav_073950 or pmz:HMPREF0659_A6111
Subsystem: superpathway of seleno-compound metabolism

1. N-Acetyl-D-galactosaminyl-(N-acetylneuraminyl)-D-galactosyl-D- glucosylceramide N-acetylhexosaminohydrolase, EC 3.2.1.52
   GM2 + H2O ⇌ N-Acetyl-beta-D-galactosamine + GM3  (cytosol)
   Genes: sor:SOR_1642 or aswu:HUW51_05890 or poc:NCTC13071_00186 or pmz:HMPREF0659_A6443
Subsystem: Glycosphingolipid biosynthesis - ganglio series

1. Transketolase, Putative, EC 2.2.1.1
   D-fructose-6-phosphate + Glyceraldehyde3-phosphate ⇌ D-Xylulose5-phosphate + D-Erythrose4-phosphate  (cytosol)
   Genes: pmz:HMPREF0659_A6472
2. Sedoheptulose 1,7-Bisphosphate D-Glyceraldehyde-3-Phosphate-Lyase, EC 4.1.2.-, 4.1.2.13
   D-Erythrose4-phosphate + Glycerone-phosphate ⇌ Sedoheptulose 1,7-bisphosphate  (cytosol)
   Genes: pje:CRM71_02050
Subsystem: Carbon fixation in photosynthetic organisms

1. rxn07573, EC 1.1.1.-
   3-Oxostearoyl-CoA + NADPH + H+ ⇌ 3-Hydroxystearoyl-CoA + NADP  (cytosol)
   Genes: pje:CRM71_11890 or vpn:A21D_00579 or poc:NCTC13071_02106 or anp:FK178_04620
Subsystem: Biosynthesis of unsaturated fatty acids

1. Cmp-3-Deoxy-D-Manno-Oct-2-Ulosonate:(Kdo)2-Lipid Iva 3-Deoxy-D-Manno-Oct-2-Ulosonate Transferase [(2->8) Glycosidic Bond-Forming], EC 2.4.99.14
   CMP-KDO + kdo2-lipid iva ⇌ Kdo3-lipid IVA + CMP + H+  (cytosol)
   Genes: hor:Hore_18890 or pfus:ADJ77_04995
Subsystem: Kdo transfer to lipid IVA III (Chlamydia)

1. Adenylyl-Molybdopterin:Molybdate Molybdate Transferase (Amp-Forming), EC 2.10.1.1
   Molybdate + 5'-O-{[({[(5aR,8R,9aR)-2-amino-4-oxo-6-sulfanyl-7-sulfido-3,5,5a,8,9a,10-hexahydro-4H-pyrano[3,2-g]pteridin-8-yl]methoxy}phosphinato)oxy]phosphinato}adenosine + H+ ⇌ Mo-molybdopterin + H2O + AMP  (cytosol)
   Genes: iva:Isova_2221 or aai:AARI_04680
Subsystem: molybdenum cofactor biosynthesis

1. 3-Fumarylpyruvate Fumarylhydrolase, EC 3.7.1.-, 3.7.1.20, 3.7.1.5
   3-Fumarylpyruvate + H2O → Pyruvate + H+ + Fumarate  (cytosol)
   Genes: bfb:VU15_18020
Subsystem: Tyrosine metabolism

1. Phosphonoacetate phosphonohydrolase, EC 3.11.1.2
   Fosfonet + H2O → Phosphate + Acetate + H+  (cytosol)
   Genes: sphx:E5675_16840
Subsystem: Phosphonate and phosphinate metabolism

1. 3'-Phospho-5'-Adenylyl Sulfate 3'-Phosphohydrolase, EC 3.1.3.7
   H2O + 3-phosphoadenylylsulfate → Phosphate + APS  (cytosol)
   Genes: pje:CRM71_04615
Subsystem: Sulfur metabolism

1. 5-fluoromuconolactone lactonohydrolase, EC 3.1.1.45
   5-Fluoromuconolactone + H2O ⇌ F- + 2 H+ + Maleylacetate  (cytosol)
   Genes: thc:TCCBUS3UF1_17280
2. 4-fluoromuconolactone lactonohydrolase, EC 3.1.1.45
   4-Fluoromuconolactone + H2O ⇌ 2 H+ + F- + Maleylacetate  (cytosol)
   Genes: thc:TCCBUS3UF1_17280
Subsystem: Fluorobenzoate degradation

1. 3-Ketolactose Hydrolase, EC 3.2.1.23
   3-Ketolactose + H2O ⇌ 3-Keto-beta-D-galactose + beta-D-Glucose  (cytosol)
   Genes: alus:STSP2_02529 or lrs:PX52LOC_03356 or pfus:ADJ77_01075
Subsystem: lactose degradation II

1. GDPmannose:dolichyl-phosphate O-beta-D-mannosyltransferase, EC 2.4.1.83
   Dolichyl phosphate + H+ + GDP-mannose ⇌ Dolichyl phosphate D-mannose + GDP  (cytosol)
   Genes: talb:FTW19_06825 or pdn:HMPREF9137_1551 or mjh:JH146_0051
Subsystem: N-Glycan biosynthesis

1. 1-deoxy-1-imino-D-erythrose 4-phosphate synthase, EC 2.2.1.1
   Aminofructose 6-phosphate + ribose-5-phosphate ⇌ Iminoerythrose 4-phosphate + Sedoheptulose7-phosphate  (cytosol)
   Genes: pmz:HMPREF0659_A6472
Subsystem: Biosynthesis of ansamycins

1. Perillyl-alcohol:NAD+ oxidoreductase, EC 1.1.1.144
   Perillyl alcohol + NAD ⇌ Perillaldehyde + NADH + H+  (cytosol)
   Genes: ag:AAC25032
Subsystem: Limonene and pinene degradation

1. Scyllo-Inositol:Nad+ Oxidoreductase, EC 1.1.1.-, 1.1.1.370
   scyllo-Inositol + NAD ⇌ 2-Inosose + NADH + H+  (cytosol)
   Genes: psac:PSM36_1243
Subsystem: Inositol phosphate metabolism

1. L-Gulono-1,4-lactone lactonohydrolase, EC 3.1.1.17, 3.1.1.25
   L-Gulonolactone + H2O ⇌ Gulonate + H+  (cytosol)
   Genes: add:HUW48_06260
Subsystem: Ascorbate and aldarate metabolism

1. FMNH2:NAD+ oxidoreductase, EC 1.5.1.-, 1.5.1.29, 1.5.1.39
   FMNH2 + NAD ⇌ NADH + FMN + H+  (cytosol)
   Genes: pdt:Prede_2711
2. FMN reductase, EC 1.5.1.-, 1.5.1.29, 1.5.1.38
   NADPH + FMN + H+ ⇌ NADP + FMNH2  (cytosol)
   Genes: pdt:Prede_2711
Subsystem: Butirosin and neomycin biosynthesis

1. Acrylamidase, EC 3.5.1.4
   Acrylamide + H2O → Acrylate + NH3  (cytosol)
   Genes: lagg:B0E33_10030
Subsystem: Styrene degradation

1. Indole Acetamide Hydrolase, EC 3.5.1.4
   Indole-3-acetamide + H2O → Indoleacetate + NH3  (cytosol)
   Genes: lagg:B0E33_10030
2. 2-Aminomuconate Aminohydrolase, EC 3.5.99.5
   o-Aminomuconate + H2O → 4-Oxalocrotonate + NH3  (cytosol)
   Genes: wma:WM2015_1462
Subsystem: Tryptophan metabolism

1. Acylamide aminohydrolase, EC 3.5.1.4
   Benzamide + H2O → Benzoate + NH3  (cytosol)
   Genes: lagg:B0E33_10030
Subsystem: Aminobenzoate degradation

1. L-ribulose-5-phosphate 4-epimerase, EC 5.1.3.4
   L-ribulose-5-phosphate ⇌ D-Xylulose5-phosphate  (cytosol)
   Genes: myr:MYRA21_3191
2. CTP:D-ribitol-5-phosphate cytidylyltransferase, EC 2.7.7.40
   Ribitol 5-phosphate + CTP ⇌ CDP-ribitol + PPi  (cytosol)
   Genes: pit:PIN17_A0151
Subsystem: Pentose and glucuronate interconversions

1. Udp-N-Acetyl-D-Glucosamine:Undecaprenyl-Phosphate N-Acetyl-D-Glucosamine Phosphotransferase, EC 2.7.8.33
   UDP-N-acetylglucosamine + Undecaprenylphosphate ⇌ Undecaprenyl diphospho N-acetyl-glucosamine + UMP  (cytosol)
   Genes: ffa:FFWV33_16615 or gur:Gura_3046
Subsystem: enterobacterial common antigen biosynthesis

1. Reduced Ferredoxin:Acetylene Oxidoreductase (Atp-Hydrolysing), EC 1.18.6.1
   Ethyne + H2O + ATP + H+ + Reducedferredoxin ⇌ Ethylene + ADP + Phosphate + Oxidizedferredoxin  (cytosol)
   Genes: csq:CSCA_0915
Subsystem: Chloroalkane and chloroalkene degradation

1. S-Adenosyl-L-Methionine:Caffeoyl-Coa 3-O-Methyltransferase, EC 2.1.1.104
   5-Hydroxyferuloyl-CoA + S-Adenosyl-L-methionine ⇌ Sinapoyl-CoA + S-Adenosyl-homocysteine + H+  (cytosol)
   Genes: pje:CRM71_07800
Subsystem: Phenylpropanoid biosynthesis

1. dTDP-4-amino-4,6-dideoxy-D-glucose:2-oxoglutarate aminotransferase, EC 2.6.1.33
   dTDP-4-amino-4,6-dideoxy-D-glucose + 2-Oxoglutarate ⇌ L-Glutamate + dTDP-4-oxo-6-deoxy-D-glucose  (cytosol)
   Genes: esh:C1N69_14925
Subsystem: Polyketide sugar unit biosynthesis

1. D-Arabinose-5-Phosphate Aldose-Ketose-Isomerase, EC 5.3.1.13
   D-Ribulose5-phosphate ⇌ D-Arabinose5-phosphate  (cytosol)
   Genes: pfus:ADJ77_03140
Subsystem: superpathway of (Kdo)2-lipid A biosynthesis

1. octanoyl-[acp]:protein N6-octanoyltransferase, EC 2.3.1.181
   Apoprotein + Octanoyl-ACP ⇌ Protein N6-(octanoyl)lysine + H+ + ACP  (cytosol)
   Genes: pgi:PG_1343
Subsystem: Lipoic acid metabolism

1. RXN-2802
   2 H2O + Acetyl-CoA → CoA + Glyoxalate + 5 H+  (cytosol)
Subsystem: formaldehyde assimilation I (serine pathway)

1. rxn41427_c, EC 2.8.1.m
   2 Reduced-ferredoxins + 3 H+ + H2S + L-Aspartate4-semialdehyde ⇌ 2 Oxidized-ferredoxins + H2O + Homocysteine  (cytosol)
Subsystem: L-methionine biosynthesis IV (archaea)

1. rxn11510, EC 2.7.1.-, 2.7.1.218
   ATP + fructoselysine ⇌ Fructoselysine 6-phosphate + ADP + H+  (cytosol)
2. R08125, EC 3.5.-.-
   H2O + Fructoselysine 6-phosphate ⇌ L-Lysine + beta-D-Glucose 6-phosphate  (cytosol)
Subsystem: fructoselysine and psicoselysine degradation

1. rxn46323_c, EC 1.19.6.1
   16 H2O + 16 ATP + N2 + 4 Reduced-flavodoxins ⇌ 16 ADP + 16 Phosphate + 2 NH3 + 6 H+ + H2 + 4 Oxidized-flavodoxins  (cytosol)
Subsystem: nitrogen fixation II (flavodoxin)

1. RXN-8926
   Isobutyryl-CoA + 3 H2O + H+ + 2 Malonyl-acyl-carrierprotein- ⇌ (E)-8-methyl-6-nonenoate + 4 O2 + CoA + 2 ACP  (cytosol)
2. rxn41088_c
   9 NADPH + 8 H+ + Isobutyryl-CoA + 2 Malonyl-acyl-carrierprotein- ⇌ 5 H2O + 9 NADP + CoA + 2 ACP + (E)-8-methyl-6-nonenoate  (cytosol)
Subsystem: capsaicin biosynthesis

1. Udp-N-Acetyl-D-Mannosamine:N-Acetyl-Beta-D-Glucosaminyldiphosphoundecaprenol Beta-1,4-N-Acetylmannosaminyltransferase, EC 2.4.1.187
   Undecaprenyl diphospho N-acetyl-glucosamine + UDP-N-acetyl-D-mannosamine ⇌ N-Acetyl-beta-D-mannosaminyl-1,4-N-acetyl-D- glucosaminyldiphosphoundecaprenol + UDP  (cytosol)
Subsystem: poly(ribitol phosphate) wall teichoic acid biosynthesis I (B. subtilis)

1. R09996
   2 NO ⇌ O2 + N2  (cytosol)
Subsystem: nitrite-dependent anaerobic methane oxidation

1. NITROGENASE-RXN, EC 1.18.6.1
   16 H2O + 16 ATP + N2 + 8 Reduced-ferredoxins ⇌ 16 ADP + 16 Phosphate + 2 NH3 + 6 H+ + H2 + 8 Oxidized-ferredoxins  (cytosol)
Subsystem: nitrogen fixation I (ferredoxin)

1. D-glucose transport in via proton symport
   D-Glucose [extracellular] + H+ [extracellular] ⇌ D-Glucose [cytosol] + H+ [cytosol]
Subsystem: 1,3-propanediol biosynthesis (engineered)